Generic genome-scale metabolic model of Homo sapiens (QuantitativeBiology/ai-hackathon-humangem): Blood group biosynthesis
Organism: Homo sapiens
45 reactions and 20 genes.

- LacCer pool + UDP-N-acetylglucosamine => H+ + lc3Cer + UDP in the Golgi apparatus. UDP-GlcNAc:betaGal beta-1,3-N-acetylglucosaminyltransferase (LacCer pool) (EC 2.4.1.206), encoded by B3GNT5. KEGG R05971; MetaNetX MNXR96198.
- lc3Cer + UDP-galactose => H+ + lc4Cer + UDP in the Golgi apparatus. beta-1,3-galactosyltransferase (lc3Cer) (EC 2.4.1.-), encoded by B3GALT5. KEGG R06006; MetaNetX MNXR190178.
- GDP-L-fucose + lc4Cer => GDP + H+ + type I H glycolipid in the Golgi apparatus. type 1 galactoside alpha-(1,2)-fucosyltransferase (GDP-L-fucose) (EC 2.4.1.69), encoded by FUT1 or FUT2. MetaNetX MNXR99721.
- type I H glycolipid + UDP-N-acetyl-D-galactosamine => H+ + type I A glycolipid + UDP in the Golgi apparatus. type I H glycolipid to G00042 conversion, encoded by ABO. MetaNetX MNXR95168.
- GDP-L-fucose + type I A glycolipid => fucacgalfucgalacglcgalgluside heparan sulfate + GDP + H+ in the Golgi apparatus. 3-galactosyl-N-acetylglucosaminide 4-alpha-L-fucosyltransferase (GDP-L-fucose) (EC 2.4.1.65), encoded by FUT5 or FUT6 or FUT3. KEGG R06162; MetaNetX MNXR99737.
- type I H glycolipid + UDP-galactose => H+ + type I B glycolipid + UDP in the Golgi apparatus. type I H glycolipid to type I B glycolipid conversion (EC 2.4.1.40), encoded by ABO. MetaNetX MNXR95170.
- GDP-L-fucose + type I B glycolipid => fucgalfucgalacglcgalgluside heparan sulfate + GDP + H+ in the Golgi apparatus. 3-galactosyl-N-acetylglucosaminide 4-alpha-L-fucosyltransferase (GDP-L-fucose) (EC 2.4.1.65), encoded by FUT5 or FUT6 or FUT3. KEGG R06162; MetaNetX MNXR99741.
- GDP-L-fucose + type I H glycolipid => GDP + H+ + Leb Glycolipid in the Golgi apparatus. 3-galactosyl-N-acetylglucosaminide 4-alpha-L-fucosyltransferase (GDP-L-fucose) (EC 2.4.1.65), encoded by FUT3 or FUT5. PMID 12493760, 1977660, 7721776. MetaNetX MNXR99739.
- CMP-N-acetylneuraminate + lc4Cer => acngalacglcgalgluside heparan sulfate + CMP + H+ in the Golgi apparatus. N-acetyllactosaminide alpha-2,3-sialyltransferase (CMP-N-acetylneuraminate) (EC 2.4.3.6), encoded by ST3GAL4 or ST3GAL3. MetaNetX MNXR104549.
- acngalacglcgalgluside heparan sulfate + GDP-L-fucose => GDP + H+ + IV3Neu5Ac,III4Fuc-Lc4Cer in the Golgi apparatus. fucosyltransferase 3 (Lewis blood group) (acngalacglcgalgluside heparan sulfate) (EC 2.4.1.-), encoded by FUT3. MetaNetX MNXR99735.
- lc3Cer + UDP-galactose => H+ + lactoneotetraosylceramide + UDP in the Golgi apparatus. UDP-GlcNAc:betaGal beta-1,3-N-acetylglucosaminyltransferase (lc3Cer) (EC 2.4.1.-), encoded by B3GNT3. MetaNetX MNXR96173.
- lactoneotetraosylceramide + UDP-N-acetylglucosamine => H+ + nLc5Cer + UDP in the Golgi apparatus. UDP-GlcNAc:betaGal beta-1,3-N-acetylglucosaminyltransferase (lactoneotetraosylceramide) (EC 2.4.1.-), encoded by B3GNT2. MetaNetX MNXR96169.
- nLc5Cer + UDP-galactose => H+ + nLc6Cer + UDP in the Golgi apparatus. beta-1,4-galactosyltransferase (nLc5Cer) (EC 2.4.1.-), encoded by B4GALT1 or B4GALT2 or B4GALT4 or B4GALT3. PMID 10072769. MetaNetX MNXR96177.
- GDP-L-fucose + nLc6Cer => GDP + H+ + VI2Fuc-nLc6 in the Golgi apparatus. type 1 galactoside alpha-(1,2)-fucosyltransferase (GDP-L-fucose) (EC 2.4.1.69), encoded by FUT1 or FUT2. KEGG R06035; MetaNetX MNXR99727.
- UDP-N-acetyl-D-galactosamine + VI2Fuc-nLc6 => acgalfucgalacglcgal14acglcgalgluside heparan sulfate + H+ + UDP in the Golgi apparatus. UDP-N-acetyl-D-galactosamine to acgalfucgalacglcgal14acglcgalgluside... conversion (EC 2.4.1.40), encoded by ABO. MetaNetX MNXR95178.
- acgalfucgalacglcgal14acglcgalgluside heparan sulfate + UDP-galactose => galacgalfucgalacglcgal14acglcgalgluside heparan sulfate + H+ + UDP in the Golgi apparatus. UDP-GlcNAc:betaGal beta-1,3-N-acetylglucosaminyltransferase (EC 2.4.1.-), encoded by B3GNT3. MetaNetX MNXR96179.
- galacgalfucgalacglcgal14acglcgalgluside heparan sulfate + GDP-L-fucose => fucgalacgalfucgalacglcgal14acglcgalgluside heparan sulfate + GDP + H+ in the Golgi apparatus. type 1 galactoside alpha-(1,2)-fucosyltransferase (EC 2.4.1.69), encoded by FUT1 or FUT2. MetaNetX MNXR99729.
- fucgalacgalfucgalacglcgal14acglcgalgluside heparan sulfate + UDP-N-acetyl-D-galactosamine => H+ + type IIIAb + UDP in the Golgi apparatus. fucgalacgalfucgalacglcgal14acglcgalglusi... to type IIIAb conversion (EC 2.4.1.40), encoded by ABO. MetaNetX MNXR95180.
- UDP-galactose + VI2Fuc-nLc6 => G00083 + H+ + UDP in the Golgi apparatus. UDP-galactose to galfucgalacglcgal14acglcgalglus... conversion (EC 2.4.1.40), encoded by ABO. MetaNetX MNXR95182.
- GDP-L-fucose + VI2Fuc-nLc6 => fucfucgalacglcgal14acglcgalgluside heparan sulfate + GDP + H+ in the Golgi apparatus. fucosyltransferase (GDP-L-fucose) (EC 2.4.1.-), encoded by FUT9. MetaNetX MNXR99753.
- fucfucgalacglcgal14acglcgalgluside heparan sulfate + GDP-L-fucose => fucfucfucgalacglcgal14acglcgalgluside heparan sulfate + GDP + H+ in the Golgi apparatus. fucosyltransferase (fucfucgalacglcgal14acglcgalgluside heparan sulfate) (EC 2.4.1.-), encoded by FUT9. MetaNetX MNXR99755.
- nLc6Cer + UDP-N-acetylglucosamine => H+ + nLc7Cer + UDP in the Golgi apparatus. UDP-GlcNAc:betaGal beta-1,3-N-acetylglucosaminyltransferase (nLc6Cer) (EC 2.4.1.149), encoded by B3GNT2. KEGG R05974; MetaNetX MNXR96171.
- nLc7Cer + UDP-galactose => H+ + nLc8Cer + UDP in the Golgi apparatus. UDP-GlcNAc:betaGal beta-1,3-N-acetylglucosaminyltransferase (nLc7Cer) (EC 2.4.1.-), encoded by B3GNT3. KEGG R06097; MetaNetX MNXR96183.
- GDP-L-fucose + nLc8Cer => fucgalacglc13galacglcgal14acglcgalgluside heparan sulfate + GDP + H+ in the Golgi apparatus. fucosyltransferase (GDP-L-fucose) (EC 2.4.1.-), encoded by FUT9. MetaNetX MNXR99763.
- fucgalacglc13galacglcgal14acglcgalgluside heparan sulfate + GDP-L-fucose => fucfucgalacglc13galacglcgal14acglcgalgluside heparan sulfate + GDP + H+ in the Golgi apparatus. fucosyltransferase (fucgalacglc13galacglcgal14acglcgalgluside heparan sulfate) (EC 2.4.1.-), encoded by FUT9. MetaNetX MNXR99743.
- fucfucgalacglc13galacglcgal14acglcgalgluside heparan sulfate + GDP-L-fucose => fucfucfucgalacglc13galacglcgal14acglcgalgluside heparan sulfate + GDP + H+ in the Golgi apparatus. fucosyltransferase (EC 2.4.1.-), encoded by FUT9. MetaNetX MNXR99745.
- nLc6Cer + UDP-N-acetylglucosamine => G00077 + H+ + UDP in the Golgi apparatus. glucosaminyl (N-acetyl) transferase 2 (I blood group) (nLc6Cer) (EC 2.4.1.150), encoded by GCNT2. KEGG R06189; MetaNetX MNXR100076.
- G00077 + UDP-galactose => H+ + iso-nLc8Cer + UDP in the Golgi apparatus. beta-1,4-galactosyltransferase (G00077) (EC 2.4.1.-), encoded by B4GALT1 or B4GALT2 or B4GALT3 or B4GALT4. PMID 9405390, 9792633. MetaNetX MNXR96181.
- 2 GDP-L-fucose + iso-nLc8Cer => fucfucgalacglcgalacglcgal14acglcgalgluside heparan sulfate + 2 GDP + 2 H+ in the Golgi apparatus. Galactoside 2-Alpha-L-Fucosyltransferase 1 (EC 2.4.1.69), encoded by FUT1. PMID 2118655. MetaNetX MNXR99731.
- fucfucgalacglcgalacglcgal14acglcgalgluside heparan sulfate + 2 UDP-galactose => galgalfucfucgalacglcgalacglcgal14acglcgalgluside heparan sulfate + 2 H+ + 2 UDP in the Golgi apparatus. ABO, alpha 1-3-N-acetylgalactosaminyltransferase and alpha 1-3-galactosyltransferase (EC 2.4.1.40), encoded by ABO. MetaNetX MNXR95184.
- GDP-L-fucose + nLc6Cer => GDP + H+ + V3Fuc-nLc6Cer in the Golgi apparatus. fucosyltransferase (GDP-L-fucose) (EC 2.4.1.-), encoded by FUT9. KEGG R06038; MetaNetX MNXR99757.
- GDP-L-fucose + V3Fuc-nLc6Cer => fucfuc132galacglcgal14acglcgalgluside heparan sulfate + GDP + H+ in the Golgi apparatus. fucosyltransferase (GDP-L-fucose) (EC 2.4.1.-), encoded by FUT9. MetaNetX MNXR99759.
- GDP-L-fucose + nLc6Cer => GDP + H+ + III3Fuc-nLc6Cer in the Golgi apparatus. fucosyltransferase (GDP-L-fucose) (EC 2.4.1.-), encoded by FUT9. KEGG R06230; MetaNetX MNXR99761.
- CMP-N-acetylneuraminate + nLc6Cer => CMP + H+ + VI3NeuAc-nLc6Cer in the Golgi apparatus. ST3 beta-galactoside alpha-2,3-sialyltransferase (CMP-N-acetylneuraminate) (EC 2.4.3.6), encoded by ST3GAL6. KEGG R06037; MetaNetX MNXR104553.
- GDP-L-fucose + lactoneotetraosylceramide => GDP + H+ + type II H glycolipid in the Golgi apparatus. type 1 galactoside alpha-(1,2)-fucosyltransferase (GDP-L-fucose) (EC 2.4.1.69), encoded by FUT1 or FUT2. MetaNetX MNXR99723.
- type II H glycolipid + UDP-galactose => galfuc12gal14acglcgalgluside heparan sulfate + H+ + UDP in the Golgi apparatus. type II H glycolipid to galfuc12gal14acglcgalgluside heparan... conversion (EC 2.4.1.40), encoded by ABO. MetaNetX MNXR95172.
- type II H glycolipid + UDP-N-acetyl-D-galactosamine => acgalfuc12gal14acglcgalgluside heparan sulfate + H+ + UDP in the Golgi apparatus. type II H glycolipid to acgalfuc12gal14acglcgalgluside heparan... conversion (EC 2.4.1.40), encoded by ABO. MetaNetX MNXR95174.
- acgalfuc12gal14acglcgalgluside heparan sulfate + UDP-galactose => galacgalfuc12gal14acglcgalgluside heparan sulfate + H+ + UDP in the Golgi apparatus. UDP-GlcNAc:betaGal beta-1,3-N-acetylglucosaminyltransferase (EC 2.4.1.-), encoded by B3GNT3. MetaNetX MNXR96175.
- galacgalfuc12gal14acglcgalgluside heparan sulfate + GDP-L-fucose => GDP + H+ + type III H glycolipid in the Golgi apparatus. type 1 galactoside alpha-(1,2)-fucosyltransferase (EC 2.4.1.69), encoded by FUT1 or FUT2. MetaNetX MNXR99725.
- type III H glycolipid + UDP-N-acetyl-D-galactosamine => H+ + type III A glycolipid + UDP in the Golgi apparatus. G00058 to G00059 conversion (EC 2.4.1.40), encoded by ABO. KEGG R06197; MetaNetX MNXR95176.
- GDP-L-fucose + type II H glycolipid => GDP + H+ + Ley Glycolipid in the Golgi apparatus. alpha-(1,3)-fucosyltransferase (type II H glycolipid) (EC 2.4.1.152), encoded by FUT9. PMID 10386598. MetaNetX MNXR99751.
- GDP-L-fucose + lactoneotetraosylceramide => GDP + H+ + lacto-N-fucopentaosyl-III-ceramide in the Golgi apparatus. fucosyltransferase (GDP-L-fucose) (EC 2.4.1.-), encoded by FUT9. MetaNetX MNXR99747.
- CMP-N-acetylneuraminate + lactoneotetraosylceramide => CMP + H+ + sialyl-3-paragloboside in the Golgi apparatus. ST3 beta-galactoside alpha-2,3-sialyltransferase (CMP-N-acetylneuraminate) (EC 2.4.3.6), encoded by ST3GAL6. MetaNetX MNXR104551.
- GDP-L-fucose + sialyl-3-paragloboside => GDP + H+ + IV3NeuAc,III3Fuc-nLc4Cer in the Golgi apparatus. fucosyltransferase (GDP-L-fucose) (EC 2.4.1.-), encoded by FUT9. KEGG R06075; MetaNetX MNXR99749.
- CMP-N-acetylneuraminate + sialyl-3-paragloboside => 3,8-LD1 + CMP + H+ in the Golgi apparatus. ST8 alpha-N-acetyl-neuraminide alpha-2,8-sialyltransferase (CMP-N-acetylneuraminate) (EC 2.4.99.-), encoded by ST8SIA5. KEGG R06032; MetaNetX MNXR104590.